Pathway: One carbon pool by folate - Dehalococcoides mccartyi CG4
KEGG pathway dmy00670
Organism: Dehalococcoides mccartyi CG4 (Prokaryotes > Bacteria > Chloroflexota > Dehalococcoides)
Derived from the reference map by orthology, which does not show that the pathway is active here.
Class: Metabolism > Metabolism of cofactors and vitamins

[C1-unit interconversion, prokaryotes (module M00140, complete in this genome)]
1) Tetrahydrofolate <=> 5,10-Methylenetetrahydrofolate. 5,10-Methylenetetrahydrofolate + Glycine + H2O <=> Tetrahydrofolate + L-Serine (R00945, EC 2.1.2.1). Catalysed by glycine hydroxymethyltransferase: glyA (X793_01860).
2) 5,10-Methylenetetrahydrofolate <=> 5,10-Methenyltetrahydrofolate. 5,10-Methylenetetrahydrofolate + NADP+ <=> 5,10-Methenyltetrahydrofolate + NADPH (R01220, EC 1.5.1.5). Catalysed by methylenetetrahydrofolate dehydrogenase (NADP+) / methenyltetrahydrofolate cyclohydrolase: X793_02985.
3) 5,10-Methenyltetrahydrofolate <=> 10-Formyltetrahydrofolate. 5,10-Methenyltetrahydrofolate + H2O <=> 10-Formyltetrahydrofolate + H+ (R01655, EC 3.5.4.9). Catalysed by methylenetetrahydrofolate dehydrogenase (NADP+) / methenyltetrahydrofolate cyclohydrolase: X793_02985.
4) 10-Formyltetrahydrofolate <=> Tetrahydrofolate. Tetrahydrofolate + Formate + ATP <=> ADP + Orthophosphate + 10-Formyltetrahydrofolate (R00943, EC 6.3.4.3). Catalysed by formate--tetrahydrofolate ligase: X793_03000.

[Methionine degradation (module M00035, partly present)]
1) L-Methionine => S-Adenosyl-L-methionine. Orthophosphate + Diphosphate + S-Adenosyl-L-methionine <=> ATP + L-Methionine + H2O (R00177, EC 2.5.1.6). Catalysed by S-adenosylmethionine synthetase: X793_02235.
2) S-Adenosyl-L-methionine => S-Adenosyl-L-homocysteine. S-Adenosyl-L-methionine + DNA cytosine <=> S-Adenosyl-L-homocysteine + 5-Methylcytosine in DNA (R04858, EC 2.1.1.37). Catalysed by DNA (cytosine-5)-methyltransferase 1: X793_00450.
3) S-Adenosyl-L-homocysteine => L-Homocysteine. S-Adenosyl-L-homocysteine + H2O <=> Adenosine + L-Homocysteine (R00192, EC 3.13.2.1). Catalysed by adenosylhomocysteinase: X793_02240.
4) L-Serine + L-Homocysteine => L-Cystathionine. Reaction R01290. No gene is listed for this step.

[Further reactions]
5,10-Methylenetetrahydrofolate <=> Dihydrofolate. dUMP + 5,10-Methylenetetrahydrofolate <=> Dihydrofolate + dTMP (R02101, EC 2.1.1.45). Catalysed by thymidylate synthase: X793_03975.
5,10-Methylenetetrahydrofolate <=> Tetrahydrofolate. 5,10-Methylenetetrahydrofolate + dUMP + NADPH + H+ <=> Tetrahydrofolate + dTMP + NADP+ (R06613, EC 2.1.1.148). Catalysed by thymidylate synthase (FAD): X793_06805.
5,10-Methenyltetrahydrofolate => Tetrahydrofolate. 5'-Phosphoribosylglycinamide + 5,10-Methenyltetrahydrofolate + H2O <=> 5'-Phosphoribosyl-N-formylglycinamide + Tetrahydrofolate (R04326, EC 2.1.2.2). Catalysed by phosphoribosylglycinamide formyltransferase 1: X793_03035.
10-Formyltetrahydrofolate => Tetrahydrofolate. 10-Formyltetrahydrofolate + H2O <=> Formate + Tetrahydrofolate (R00944, EC 3.5.1.10). Catalysed by formyltetrahydrofolate deformylase: X793_05665.
10-Formyltetrahydrofolate <=> Tetrahydrofolate. 10-Formyltetrahydrofolate + 5'-Phosphoribosylglycinamide <=> Tetrahydrofolate + 5'-Phosphoribosyl-N-formylglycinamide (R04325, EC 2.1.2.2). Catalysed by phosphoribosylglycinamide formyltransferase 1: X793_03035.
10-Formyltetrahydrofolate <=> Tetrahydrofolate. 10-Formyltetrahydrofolate + 1-(5'-Phosphoribosyl)-5-amino-4-imidazolecarboxamide <=> Tetrahydrofolate + 1-(5'-Phosphoribosyl)-5-formamido-4-imidazolecarboxamide (R04560, EC 2.1.2.3). Catalysed by phosphoribosylaminoimidazolecarboxamide formyltransferase / IMP cyclohydrolase: purH (X793_06500).

[Modules complete in this genome]
C1-unit interconversion, prokaryotes (M00140)
